N-glycan degradation in Escherichia coli O104 H4 str 11 02093
Subsystem of AGORA2 Escherichia coli O104 H4 str 11 02093, a genome-scale metabolic model of Escherichia coli O104 H4 str 11 02093, version 2.01. It holds 7 reactions and 7 genes.

reaction | equation | compartment | EC | gene rule | PMID
ANANBGANANT: CMP-N-acetylneuraminate:alpha-N-acetylneuraminyl-2,3-beta-D-galactoside alpha-2,8-N-acetylneuraminyltransferase | CMP-N-acetyl-beta-neuraminate(2-) + alpha-N-acetylneuraminosyl-(2->3)-beta-D-galactosyl-(1->4)-beta-D-glucosylceramide(1-) <-> CMP + GD3 + H+ | cytosol | - | WP_000347235.1 or BAE58_RS13345 | -
ANANGAANT: CMP-N-acetylneuraminate:alpha-N-acetylneuraminyl-2,3-beta-D-galactoside alpha-2,8-N-acetylneuraminyltransferase | alpha-N-Acetylneuraminyl-2,3-beta-D-galactosyl-R + CMP-N-acetyl-beta-neuraminate(2-) <-> alpha-N-Acetylneuraminyl-2,8-alpha-N-acetylneuraminyl-2,3-beta-D- galactosyl-R + CMP + H+ | cytosol | - | BAE58_RS13345 or WP_000347235.1 | -
ANH: Acylneuraminyl hydrolase | N-acetylneuraminate + GT1b <-> GQ1 + H2O | cytosol | - | WP_000871517.1 | -
ANMNLH: Acylneuraminyl hydrolase | N-acetylneuraminate + D-galactosyl-N-acylsphingosine + H+ <-> N-Acetylneuraminyl-Galactosylceramide + H2O | cytosol | - | WP_000871517.1 | -
BGALPPH: beta-L-galactose-1-phosphate phosphohydrolase | D-galactopyranose 1-phosphate + H2O <-> L-Galactose + phosphate | cytosol | - | WP_001299673.1 | -
GAGDGGCGH: D-Galactosyl-N-acetyl-D-galactosaminyl-(N-acetylneuraminyl)-D- galactosyl-D-glucosylceramide galactohydrolase | ganglioside GM1 + H2O <-> N-Acetyl-D-galactosaminyl-1,4-beta-N-acetylneuraminyl-2,3-alpha-D- galactosyl-1,4-beta-D-glucosylceramide + D-Galactose | cytosol | - | BAE58_RS12980 | -
GALGGT: UDP-alpha-D-galactose:D-galactosyl-(1->4)-beta-D-glucosyl-R 3-beta-galactosyltransferase | D-Galactosyl-1,4-beta-D-glucosyl-R + UDP-D-galactose(2-) <-> D-Galactosyl-1,3-beta-D-galactosyl-1,4-beta-D-glucosyl-R + H+ + UDP | cytosol | - | WP_000139667.1 or BAE58_RS12035 | -

Genes: WP_000347235.1, BAE58_RS13345, WP_000871517.1, WP_001299673.1, BAE58_RS12980, WP_000139667.1, BAE58_RS12035